Prevotella ruminicola (ewi-byte/CowmunityModel): Fatty acid biosynthesis
Organism: an organism or community that the file does not name
20 reactions and 16 genes.
The model file names no subsystems; reactions are grouped by the subsystem or pathway that their identifiers have in BiGG, VMH, KEGG or MetaCyc, so a group may be only a fragment of its pathway.

1. Acetyl-CoA:carbon-dioxide ligase (ADP-forming), EC 6.4.1.2
   ATP + Acetyl-CoA + H2CO3 ⇌ ADP + Phosphate + H+ + Malonyl-CoA  (cytosol_0)
   Genes: fig|81582.3.peg.740

2. Malonyl CoA acyl carrier protein S malonyltransferase, EC 2.3.1.39, 2.3.1.85, 2.3.1.86
   H+ + Malonyl-CoA + ACP ⇌ CoA + Malonyl-acyl-carrierprotein-  (cytosol_0)
   Genes: fig|81582.3.peg.1637

3. Octanoyl acyl carrier protein malonyl acyl carrier protein C acyltransferase decarboxylating, EC 2.3.1.179, 2.3.1.180, 2.3.1.41
   Octanoyl-ACP + Malonyl-acyl-carrierprotein- → CO2 + 3-oxodecanoyl-acp + ACP  (cytosol_0)
   Genes: (fig|81582.3.peg.1462 and (fig|81582.3.peg.2024 or fig|81582.3.peg.2019 or fig|81582.3.peg.567)) or fig|81582.3.peg.2131

4. (3R)-3-Hydroxydecanoyl-[acyl-carrier-protein]:NADP+ oxidoreductase, EC 1.1.1.100, 2.3.1.85, 2.3.1.86
   NADP + (R)-3-Hydroxydecanoyl-[acyl-carrier protein] ⇌ NADPH + H+ + 3-oxodecanoyl-acp  (cytosol_0)
   Genes: fig|81582.3.peg.2453 or fig|81582.3.peg.2023 or fig|81582.3.peg.2022

5. acetyl-CoA:[acyl-carrier-protein] S-acetyltransferase, EC 2.3.1.179, 2.3.1.180, 2.3.1.38
   Acetyl-CoA + ACP ⇌ CoA + Acetyl-ACP  (cytosol_0)
   Genes: fig|81582.3.peg.1462 and (fig|81582.3.peg.2024 or fig|81582.3.peg.2019 or fig|81582.3.peg.567)

6. Acyl acyl carrier protein malonyl acyl carrier protein C acyltransferase decarboxylating, EC 2.3.1.179, 2.3.1.180, 2.3.1.41
   Malonyl-acyl-carrierprotein- + Acetyl-ACP → CO2 + Acetoacetyl-ACP + ACP  (cytosol_0)
   Genes: (fig|81582.3.peg.1462 and (fig|81582.3.peg.567 or fig|81582.3.peg.2019 or fig|81582.3.peg.2024)) or fig|81582.3.peg.2131

7. (3R)-3-Hydroxybutanoyl-[acyl-carrier protein]:NADP+ oxidoreductase, EC 1.1.1.100, 2.3.1.85, 2.3.1.86
   NADP + (R)-3-Hydroxybutanoyl-[acyl-carrier protein] ⇌ NADPH + Acetoacetyl-ACP  (cytosol_0)
   Genes: fig|81582.3.peg.2453 or fig|81582.3.peg.2023 or fig|81582.3.peg.2022

8. Acyl carrier protein acetyltransferase
   CoA + H+ + hexadecanoyl-acp ⇌ Palmitoyl-CoA + ACP  (cytosol_0)
   Genes: fig|81582.3.peg.1637

9. Tetradecanoyl acyl carrier protein malonyl acyl carrier protein C acyltransferase decarboxylating, EC 2.3.1.179, 2.3.1.180, 2.3.1.41
   Myristoyl-ACP + Malonyl-acyl-carrierprotein- → CO2 + 3-oxohexadecanoyl-acp + ACP  (cytosol_0)
   Genes: ((fig|81582.3.peg.567 or fig|81582.3.peg.2024 or fig|81582.3.peg.2019) and fig|81582.3.peg.1462) or fig|81582.3.peg.2131

10. (3R)-3-Hydroxypalmitoyl-[acyl-carrier-protein]:NADP+ oxidoreductase, EC 1.1.1.100, 2.3.1.85, 2.3.1.86
   NADP + R-3-hydroxypalmitoyl-acyl-carrierprotein- ⇌ NADPH + 3-oxohexadecanoyl-acp  (cytosol_0)
   Genes: fig|81582.3.peg.2023 or fig|81582.3.peg.2453 or fig|81582.3.peg.2022

11. dodecanoyl acyl carrier protein malonyl acyl carrier protein C acyltransferase decarboxylating, EC 2.3.1.179, 2.3.1.180, 2.3.1.41
   Dodecanoyl-ACP + Malonyl-acyl-carrierprotein- → CO2 + 3-oxotetradecanoyl-acp + ACP  (cytosol_0)
   Genes: (fig|81582.3.peg.1462 and (fig|81582.3.peg.567 or fig|81582.3.peg.2024 or fig|81582.3.peg.2019)) or fig|81582.3.peg.2131

12. 3R 3 Hydroxytetradecanoyl acyl carrier protein NADP oxidoreductase, EC 1.1.1.100, 2.3.1.85, 2.3.1.86
   NADP + HMA ⇌ NADPH + 3-oxotetradecanoyl-acp  (cytosol_0)
   Genes: fig|81582.3.peg.2022 or fig|81582.3.peg.2453 or fig|81582.3.peg.2023

13. butyryl acyl carrier protein malonyl acyl carrier protein C acyltransferase decarboxylating, EC 2.3.1.179, 2.3.1.180, 2.3.1.41
   Butyryl-ACP + Malonyl-acyl-carrierprotein- → CO2 + 3-Oxohexanoyl-[acp] + ACP  (cytosol_0)
   Genes: (fig|81582.3.peg.1462 and (fig|81582.3.peg.2024 or fig|81582.3.peg.2019 or fig|81582.3.peg.567)) or fig|81582.3.peg.2131

14. (3R)-3-Hydroxyhexanoyl-[acyl-carrier-protein]:NADP+ oxidoreductase, EC 1.1.1.100, 2.3.1.85, 2.3.1.86
   NADP + D-3-Hydroxyhexanoyl-[acp] ⇌ NADPH + 3-Oxohexanoyl-[acp]  (cytosol_0)
   Genes: fig|81582.3.peg.2022 or fig|81582.3.peg.2453 or fig|81582.3.peg.2023

15. Decanoyl acyl carrier protein malonyl acyl carrier protein C acyltransferase decarboxylating, EC 2.3.1.179, 2.3.1.180, 2.3.1.41
   Decanoyl-ACP + Malonyl-acyl-carrierprotein- → CO2 + 3-oxododecanoyl-acp + ACP  (cytosol_0)
   Genes: (fig|81582.3.peg.1462 and (fig|81582.3.peg.567 or fig|81582.3.peg.2024 or fig|81582.3.peg.2019)) or fig|81582.3.peg.2131

16. (3R)-3-Hydroxydodecanoyl-[acyl-carrier-protein]:NADP+ oxidoreductase, EC 1.1.1.100, 2.3.1.85, 2.3.1.86
   NADP + D-3-Hydroxydodecanoyl-[acp] ⇌ NADPH + 3-oxododecanoyl-acp  (cytosol_0)
   Genes: fig|81582.3.peg.2022 or fig|81582.3.peg.2023 or fig|81582.3.peg.2453

17. hexanoyl acyl carrier protein malonyl acyl carrier protein C acyltransferase decarboxylating, EC 2.3.1.179, 2.3.1.180, 2.3.1.41
   H+ + Hexanoyl-ACP + Malonyl-acyl-carrierprotein- → CO2 + 3-oxooctanoyl-acp + ACP  (cytosol_0)
   Genes: (fig|81582.3.peg.1462 and (fig|81582.3.peg.567 or fig|81582.3.peg.2024 or fig|81582.3.peg.2019)) or fig|81582.3.peg.2131

18. (3R)-3-Hydroxyoctanoyl-[acyl-carrier-protein]:NADP+ oxidoreductase, EC 1.1.1.100, 2.3.1.85, 2.3.1.86
   NADP + (R)-3-Hydroxyoctanoyl-[acyl-carrier protein] ⇌ NADPH + H+ + 3-oxooctanoyl-acp  (cytosol_0)
   Genes: fig|81582.3.peg.2453 or fig|81582.3.peg.2023 or fig|81582.3.peg.2022

19. FabH, EC 2.3.1.180
   Acetyl-CoA + Malonyl-acyl-carrierprotein- → CoA + CO2 + Acetoacetyl-ACP  (cytosol_0)

20. Palmitate:CoA ligase (AMP-forming), EC 6.2.1.3
   ATP + CoA + Palmitate → PPi + AMP + H+ + Palmitoyl-CoA  (cytosol_0)
   Genes: fig|81582.3.peg.1810 or fig|81582.3.peg.1809 or fig|81582.3.peg.2021 or fig|81582.3.peg.367 or fig|81582.3.peg.972 or fig|81582.3.peg.495